NAD biosynthesis from 2-amino-3-carboxymuconate semialdehyde in an organism or community that the file does not name
Subsystem of PJ (cumbof/muODE), a genome-scale metabolic model of an organism or community that the file does not name. It holds 6 reactions and 3 genes.

- ATP + Nicotinamide ribonucleotide ⇌ PPi + NAD in the cytosol. ATP:nicotinamide-nucleotide adenylyltransferase (EC 2.7.7.18), encoded by CP102285_1_1820. KEGG R00137; MetaNetX MNXR95841.
- 2-Amino-3-carboxymuconate semialdehyde → H2O + Quinolinate in the cytosol. rxn02989, no gene assigned. KEGG R04293; MetaNetX MNXR103396.
- H+ + PRPP + Quinolinate → PPi + CO2 + Nicotinate ribonucleotide in the cytosol. Nicotinate-nucleotide:pyrophosphate phosphoribosyltransferase (carboxylating) (EC 2.4.2.19), encoded by CP102285_1_2567. KEGG R03348; MetaNetX MNXR101980.
- ATP + Nicotinate ribonucleotide ⇌ PPi + Deamido-NAD in the cytosol. ATP:nicotinamide-nucleotide adenylyltransferase (EC 2.7.7.18), encoded by CP102285_1_1820. KEGG R03005; MetaNetX MNXR101978.
- ATP + NH3 + Deamido-NAD → PPi + 2 H+ + NAD + AMP in the cytosol. deamido-NAD+:ammonia ligase (AMP-forming) (EC 6.3.5.1), encoded by CP102285_1_1586. KEGG R00189; MetaNetX MNXR101897.
- H2O + ATP + L-Glutamine + Deamido-NAD → PPi + 2 H+ + NAD + AMP + L-Glutamate in the cytosol. Deamido-NAD+:L-glutamine amido-ligase (AMP-forming) (EC 6.3.5.1), encoded by CP102285_1_1586. KEGG R00257; MetaNetX MNXR97678.

Genes: CP102285_1_1820, CP102285_1_1586, CP102285_1_2567